filtered-Reactions.tbl (DriesClose/Validation-PaRMMoSaHN): TCA cycle IV (2-oxoglutarate decarboxylase)
Organism: an organism or community that the file does not name
10 reactions and 4 genes.

1. acetyl-CoA:oxaloacetate C-acetyltransferase (thioester-hydrolysing), EC 2.3.3.3, 2.3.3.16, 2.3.3.1, 4.1.3.7
   H2O + Acetyl-CoA + Oxaloacetate => H+ + CoA + Citrate  (cytosol)
   Genes: OCPOBL_08480

2. citrate hydroxymutase, EC 4.2.1.3, 4.2.1.4
   Citrate <=> Isocitrate  (cytosol)
   Genes: OCPOBL_16570

3. isocitrate hydro-lyase (cis-aconitate-forming), EC 4.2.1.3, 4.2.1.4
   Isocitrate <=> H2O + cis-Aconitate  (cytosol)
   Genes: OCPOBL_16570

4. citrate hydro-lyase (cis-aconitate-forming), EC 4.2.1.3, 4.2.1.4
   Citrate <=> H2O + cis-Aconitate  (cytosol)
   Genes: OCPOBL_16570

5. isocitrate hydro-lyase (cis-aconitate-forming), EC 4.2.1.3, 4.2.1.4
   D-threo-Isocitric acid <=> H2O + cis-Aconitate  (cytosol)
   Genes: OCPOBL_16570

6. isocitrate hydro-lyase (cis-aconitate-forming), EC 4.2.1.3, 4.2.1.4
   D-erythro-Isocitric acid <=> H2O + cis-Aconitate  (cytosol)
   Genes: OCPOBL_16570

7. citrate hydroxymutase, EC 4.2.1.3, 4.2.1.4
   Citrate <=> D-threo-Isocitric acid  (cytosol)
   Genes: OCPOBL_16570

8. citrate hydroxymutase, EC 4.2.1.3, 4.2.1.4
   Citrate <=> D-erythro-Isocitric acid  (cytosol)
   Genes: OCPOBL_16570

9. Succinate-semialdehyde:NADP+ oxidoreductase, EC 1.2.1.79
   H2O + NADP + 4-Oxobutanoate => 2 H+ + NADPH + Succinate  (cytosol)
   Genes: OCPOBL_13455

10. (S)-malate hydro-lyase (fumarate-forming), EC 4.2.1.2
   L-Malate <=> H2O + Fumarate  (cytosol)
   Genes: OCPOBL_10285

Genes: OCPOBL_08480, OCPOBL_13455, OCPOBL_10285, OCPOBL_16570